KBase model GCF_000093085.1, a genome-scale metabolic model of [Bacillus] selenitireducens MLS10: subsystems with one or two reactions
The model file names no subsystems; reactions are grouped by the subsystem or pathway that their identifiers have in BiGG, VMH, KEGG or MetaCyc, so a group may be only a fragment of its pathway.

- H2O + Isochorismate -> Pyruvate + 2,3-Dihydroxy-2,3-dihydrobenzoate in the cytosol. Isochorismate pyruvate-hydrolase (EC 3.3.2.1), encoded by BSEL_RS00895.
Subsystem: Biosynthesis of siderophore group nonribosomal peptides

- NADP + (S)-3-Hydroxybutyryl-CoA <-> NADPH + H+ + Acetoacetyl-CoA in the cytosol. (S)-3-Hydroxybutanoyl-CoA:NADP+ oxidoreductase (EC 1.1.1.157), encoded by BSEL_RS16135.
- 2-Hydroxymuconate -> 4-Oxalocrotonate in the cytosol. 4-oxalocrotonate tautomerase (EC 5.3.2.-, 5.3.2.6), encoded by BSEL_RS16255.
Subsystem: Benzoate degradation

- S-Ribosylhomocysteine -> Homocysteine + 4-5-dihydroxy-2-3-pentanedione in the cytosol. S-ribosylhomocysteine lyase (EC 4.4.1.21), encoded by BSEL_RS08165.
Subsystem: S-adenosyl-L-methionine cycle I

- Glycerol-3-phosphate + Ubiquinone-8 -> Glycerone-phosphate + Ubiquinol-8 in the cytosol. sn-glycerol 3-phosphate:ubiquinone-8 oxidoreductase (EC 1.1.5.3, 1.1.99.5), encoded by BSEL_RS12895 or BSEL_RS10235.
- Glycerol-3-phosphate + 2-Demethylmenaquinone 8 -> Glycerone-phosphate + 2-Demethylmenaquinol 8 in the cytosol. anaerobic glycerol-3-phosphate dehydrogenase (EC 1.1.5.3, 1.1.99.5), encoded by BSEL_RS12895 or BSEL_RS10235.
Subsystem: glycerol-3-phosphate to cytochrome bo oxidase electron transfer

- H2O + PPi -> 2 Phosphate + H+ in the cytosol. diphosphate phosphohydrolase (EC 3.6.1.1), encoded by BSEL_RS05635 or BSEL_RS02570.
Subsystem: (aminomethyl)phosphonate degradation

- H2S2O3 + O-Acetyl-L-serine + trdrd -> Acetate + H+ + Sulfite + L-Cysteine + trdox in the cytosol. O3-acetyl-L-serine:thiosulfate 2-amino-2-carboxyethyltransferase (reducing, L-cysteine-forming) (EC 2.5.1.47, 2.5.1.49), encoded by BSEL_RS06480.
Subsystem: Cysteine Metabolism

- ATP + Acetate <-> ADP + Acetylphosphate in the cytosol. ATP:acetate phosphotransferase (EC 2.7.2.1, 2.7.2.15), encoded by BSEL_RS06915.
- Phosphate + Acetyl-CoA <-> CoA + Acetylphosphate in the cytosol. acetyl-CoA:phosphate acetyltransferase (EC 2.3.1.8), encoded by BSEL_RS16285.
Subsystem: Taurine and hypotaurine metabolism

- H2O + D-O-Phosphoserine -> Phosphate + D-Serine in the cytosol. D-O-Phosphoserine phosphohydrolase (EC 3.1.3.3), encoded by BSEL_RS02830.
Subsystem: Amino acids and related molecules

- H2O [cytosol] -> H2O [extracellular space]. H2Ot5, no gene assigned.
- L-Glutamate [extracellular space] + H+ [extracellular space] <-> L-Glutamate [cytosol] + H+ [cytosol]. GLUt2, encoded by BSEL_RS09500.
Subsystem: Transport, Vacuolar

- S-Dihydroorotate + Menaquinone 8 -> Orotate + Menaquinol 8 in the cytosol. dihydroorotic acid (menaquinone-8) (EC 1.3.3.1), encoded by BSEL_RS08600 and BSEL_RS08605.
Subsystem: Purine and Pyrimidine Biosynthesis

- UDP-N-acetyl-D-mannosamine + Undecaprenyl diphospho N-acetyl-glucosamine <-> UDP + N-Acetyl-beta-D-mannosaminyl-1,4-N-acetyl-D- glucosaminyldiphosphoundecaprenol in the cytosol. UDP-N-acetyl-D-mannosamine:N-acetyl-beta-D-glucosaminyldiphosphoundecaprenol beta-1,4-N-acetylmannosaminyltransferase (EC 2.4.1.187), encoded by BSEL_RS15505.
Subsystem: poly(ribitol phosphate) wall teichoic acid biosynthesis I (B. subtilis)

- L-Glutamate + L-3-Cyanoalanine <-> H2O + gamma-Glutamyl-beta-cyanoalanine in the cytosol. (5-Glutamyl)-peptide:amino-acid 5-glutamyltransferase (EC 2.3.2.2), encoded by BSEL_RS04455 and BSEL_RS03715 and BSEL_RS13925.
Subsystem: Cyanoamino acid metabolism

- Isopentenyldiphosphate + all-trans-Hexaprenyl diphosphate -> PPi + H+ + all-trans-Heptaprenyl diphosphate in the cytosol. trans-hexaprenyltranstransferase (EC 2.5.1.-, 2.5.1.30), encoded by BSEL_RS10870 and BSEL_RS17115.
Subsystem: Teichoic acid biosynthesis

- Glycerol-3-phosphate + strcoa -> CoA + 1-octadecanoyl-sn-glycerol 3-phosphate in the cytosol. acyl-CoA:sn-glycerol-3-phosphate 1-O-acyltransferase (EC 2.3.1.15), encoded by BSEL_RS08760 and BSEL_RS10925.
Subsystem: superpathway of phospholipid biosynthesis I (bacteria)

- Sedoheptulose 1,7-bisphosphate <-> Glycerone-phosphate + D-Erythrose4-phosphate in the cytosol. Sedoheptulose 1,7-bisphosphate D-glyceraldehyde-3-phosphate-lyase (EC 4.1.2.-, 4.1.2.13), encoded by BSEL_RS16090.
- D-fructose-6-phosphate + Glyceraldehyde3-phosphate <-> D-Xylulose5-phosphate + D-Erythrose4-phosphate in the cytosol. D-Fructose 6-phosphate:D-glyceraldehyde-3-phosphate glycolaldehyde transferase (EC 2.2.1.1), encoded by BSEL_RS09410.
Subsystem: Carbon fixation in photosynthetic organisms

- ATP + NH3 + Undecaprenyl-diphospho-N-acetylmuramoyl-(N-acetylglucosamine)-L-alanyl-D-glutamyl-L-lysyl-D-alanyl-D-alanine -> ADP + Phosphate + H+ + Undecaprenyl-diphospho-N-acetylmuramoyl-(N-acetylglucosamine)-L-alanyl-D-glutaminyl-L-lysyl-D-alanyl-D-alanine in the cytosol. Undecaprenyl-diphospho-N-acetylmuramoyl-(N-acetylglucosamine)- (EC 6.3.1.2), encoded by BSEL_RS09385.
Subsystem: Peptidoglycan Metabolism

- H2O + Benzamide -> NH3 + Benzoate in the cytosol. Acylamide aminohydrolase (EC 3.5.1.4), encoded by BSEL_RS12325.
Subsystem: Aminobenzoate degradation

- ATP + Lipoate <-> PPi + Lipoyl-AMP in the cytosol. ATP:lipoate adenylyltransferase (EC 2.7.7.63), encoded by BSEL_RS12220.
Subsystem: Lipoic acid metabolism

- 2 H+ + 2 O2- -> O2 + H2O2 in the cytosol. Superoxide:superoxide oxidoreductase (EC 1.15.1.1), encoded by BSEL_RS11795.
Subsystem: superoxide radicals degradation

- H2O + GTP -> Formate + H+ + 7,8-Dihydroneopterin 3'-triphosphate in the cytosol. GTP 7,8-8,9-dihydrolase (EC 3.5.4.16), encoded by BSEL_RS10900.
- 1-4-Dihydroxy-2-naphthoate + Farnesylfarnesylgeraniol -> CO2 + PPi + 2-Demethylmenaquinol 8 in the cytosol. 1,4-dihydroxy-2-naphthoate octaprenyltransferase (EC 2.5.1.74), no gene assigned.
Subsystem: superpathway of chorismate metabolism

- L-Malate + Ubiquinone-8 -> Oxaloacetate + Ubiquinol-8 in the cytosol. FAD-dependent malate dehydrogenase (EC 1.1.5.4, 1.1.99.16), encoded by BSEL_RS16625.
Subsystem: TCA cycle VII (acetate-producers)

- H+ + H2CO3 <-> H2O + CO2 in the cytosol. carbonate hydro-lyase (carbon-dioxide-forming) (EC 4.2.1.1), encoded by BSEL_RS14160.
- 2 H2O + NH3 + 6 Cytochrome c3+ <-> 8 H+ + Nitrite + 6 Cytochrome c2+ in the cytosol. ammonia:ferricytochrome-c oxidoreductase (EC 1.7.2.2), encoded by BSEL_RS06780 and BSEL_RS06770.
Subsystem: Nitrogen metabolism

- NADH [cytosol] + 4.5 H+ [cytosol] + Ubiquinone-8 [cytosol] <-> NAD [cytosol] + 3.5 H+ [extracellular space] + Ubiquinol-8 [cytosol]. NADH dehydrogenase (ubiquinone-8 & 3.5 protons) (EC 1.6.5.3), encoded by BSEL_RS11350 or BSEL_RS15920 or (BSEL_RS15910 and BSEL_RS15895 and BSEL_RS15900 and BSEL_RS15930 and BSEL_RS15915 and BSEL_RS15890 and BSEL_RS15885 and BSEL_RS15925 and BSEL_RS15880).
Subsystem: Oxidoreduction of electron transfer metabolites

- Isopentenyldiphosphate + Farnesyldiphosphate -> PPi + H+ + trans,trans,cis-Geranylgeranyl diphosphate in the cytosol. Farnesyl diphosphate:Isopentenyl diphosphate farnesyl cistransferase (EC 2.5.1.-), encoded by BSEL_RS09110.
Subsystem: rubber biosynthesis

- H2O + FAD + H+ + D-Alanine <-> NH3 + Pyruvate + FADH2 in the cytosol. D-Amino acid dehydrogenase (EC 1.4.99.1), encoded by BSEL_RS10150.
Subsystem: Alanine and Aspartate Metabolism

- Phosphoenolpyruvate + Glycerone <-> Pyruvate + Glycerone-phosphate in the cytosol. Phosphoenolpyruvate:glycerone phosphotransferase (EC 2.7.1.121), encoded by BSEL_RS04845 or BSEL_RS04845 or BSEL_RS04840 or BSEL_RS04835.
Subsystem: glycerol degradation V

- H2O + GSH <-> L-Glutamate + Cys-Gly in the cytosol. glutathione gamma-glutamylaminopeptidase (EC 2.3.2.2, 3.4.19.13), encoded by BSEL_RS04455 and BSEL_RS03715 and BSEL_RS13925.
- H2O + Cys-Gly <-> Glycine + L-Cysteine in the cytosol. L-cysteinylglycine dipeptidase (EC 3.4.11.1, 3.4.11.2, 3.4.11.23), encoded by (BSEL_RS12790 and BSEL_RS00785) or BSEL_RS11600 or BSEL_RS04950.
Subsystem: Glutathione metabolism

- ADP [cytosol] + Phosphate [cytosol] + 4 H+ [extracellular space] <-> H2O [cytosol] + ATP [cytosol] + 3 H+ [cytosol]. F(1)-ATPase (EC 3.6.3.14, 7.1.2.2), encoded by BSEL_RS15950 and BSEL_RS15955 and BSEL_RS15940 and BSEL_RS15935 and BSEL_RS15945.
Subsystem: ATP biosynthesis

- H2O + Salicin-6P -> D-glucose-6-phosphate + Saligenin in the cytosol. 6-phospho-beta-glucosidase, encoded by BSEL_RS01010.
Subsystem: Carbohydrates and related molecules

- NADH + H+ + Ubiquinone-8 -> NAD + Ubiquinol-8 in the cytosol. dihydronicotinamide adenine dinucleotide-coenzyme Q reductase (EC 1.6.5.2, 1.6.5.3, 1.6.5.9), encoded by BSEL_RS06035 and BSEL_RS03165 and BSEL_RS15730 and BSEL_RS16055.
- Succinate + Ubiquinone-8 <-> Fumarate + Ubiquinol-8 in the cytosol. fumarate reductase complex (i.e. FRD, involved in anaerobic respiration, repressed in aerobic respiration) (EC 1.3.5.1, 1.3.99.1), encoded by (BSEL_RS03260 and BSEL_RS07265) or (BSEL_RS01445 and BSEL_RS07260 and BSEL_RS03255 and BSEL_RS16875) or (BSEL_RS03260 and BSEL_RS07270 and BSEL_RS07265 and BSEL_RS03265).
Subsystem: aerobic respiration I (cytochrome c)

- NAD + CoA + ACTN <-> NADH + Acetyl-CoA + H+ + Acetaldehyde in the cytosol. acetyl-CoA:acetoin O-acetyltransferase (EC 2.3.1.190), encoded by BSEL_RS03190 and BSEL_RS03200 and BSEL_RS03195.
Subsystem: acetoin degradation

- Isopentenyldiphosphate + Geranylgeranyl diphosphate -> PPi + H+ + pendp in the cytosol. geranylgeranyl-diphosphate:isopentenyl-diphosphate transtransferase (EC 2.5.1.81), encoded by BSEL_RS10870 or BSEL_RS17115.
Subsystem: ophiobolin F biosynthesis

- UDP-N-acetylglucosamine + Undecaprenylphosphate <-> UMP + Undecaprenyl diphospho N-acetyl-glucosamine in the cytosol. UDP-N-acetyl-D-glucosamine:undecaprenyl-phosphate N-acetyl-D-glucosamine phosphotransferase (EC 2.7.8.33), encoded by BSEL_RS15510.
Subsystem: enterobacterial common antigen biosynthesis

- Isopentenyldiphosphate + pendp -> PPi + H+ + all-trans-Hexaprenyl diphosphate in the cytosol. PPTT (EC 2.5.1.-, 2.5.1.33), encoded by BSEL_RS10870 or BSEL_RS17115.
Subsystem: Quinone Biosynthesis

- H2O + ATP + Selenide <-> Phosphate + AMP + 2 H+ + Selenophosphate in the cytosol. ATP:selenide, water phosphotransferase (EC 2.7.9.3), encoded by BSEL_RS01840.
Subsystem: Selenocompound metabolism

- ATP + CoA + ocdca -> PPi + AMP + H+ + strcoa in the cytosol. acyl-coenzyme A ligase (EC 6.2.1.3), encoded by BSEL_RS07205 and BSEL_RS07210.
- ATP + CoA + Myristic acid -> PPi + AMP + H+ + Myristoyl-CoA in the cytosol. acyl-coenzyme A ligase (EC 6.2.1.3), encoded by BSEL_RS07205 and BSEL_RS07210.
Subsystem: long-chain fatty acid activation

- Succinate + H+ + Cystathionine <-> L-Cysteine + O-Succinyl-L-homoserine in the cytosol. O-Succinyl-L-homoserine succinate-lyase (adding cysteine) (EC 2.5.1.48), encoded by BSEL_RS02925 and BSEL_RS02550.
Subsystem: Methionine and cysteine metabolism

- NAD + 3-Hydroxyisobutyrate <-> NADH + H+ + 3-Oxo-2-methylpropanoate in the cytosol. 3-Hydroxy-2-methylpropanoate:NAD+ oxidoreductase (EC 1.1.1.31), encoded by BSEL_RS05870.
- NAD + 2-Isopropylmalate -> NADH + CO2 + 4MOP in the cytosol. 3-isopropylmalate dehydrogenase, no gene assigned.
Subsystem: Valine, leucine, and isoleucine metabolism

- CO2 + H+ + Succinyl-CoA + Reducedferredoxin <-> CoA + 2-Oxoglutarate + Oxidizedferredoxin in the cytosol. 2-oxoglutarate synthase (rev) (EC 1.2.7.3), encoded by (BSEL_RS11000 and BSEL_RS14500 and BSEL_RS09305) or BSEL_RS10990 or (BSEL_RS14495 and BSEL_RS09310 and BSEL_RS10995) or BSEL_RS11005.
Subsystem: Central Metabolism

- Fumarate + FADH2 -> FAD + Succinate + H+ in the cytosol. Succinate:(acceptor) oxidoreductase (EC 1.3.99.1), encoded by (BSEL_RS03260 and BSEL_RS07265 and BSEL_RS07260 and BSEL_RS07270 and BSEL_RS03255 and BSEL_RS03265) or (BSEL_RS01445 and BSEL_RS16875).
Subsystem: Carbon fixation pathways in prokaryotes

- NAD + CoA + 2-Oxoglutarate <-> NADH + CO2 + Succinyl-CoA in the cytosol. 2-Oxoglutarate dehydrogenase complex (EC 1.2.1.M9, 1.2.4.2, 1.8.1.4), encoded by BSEL_RS10440 or BSEL_RS10435.
Subsystem: superpathway of cytosolic glycolysis (plants), pyruvate dehydrogenase and TCA cycle

- H+ [extracellular space] + K+ [cytosol] <-> H+ [cytosol] + K+ [extracellular space]. potassium transport out via proton antiport (EC 2.A.37.-.-), encoded by BSEL_RS07255 or (BSEL_RS08180 and BSEL_RS08220).
Subsystem: Channel-type facilitator

- H2O + Acrylamide -> NH3 + Acrylate in the cytosol. AMID5 (EC 3.5.1.4), encoded by BSEL_RS12325.
Subsystem: Styrene degradation

- AMP + Triphosphate <-> ADP + PPi in the cytosol. adenylate kinase (Inorganic triphosphate), encoded by BSEL_RS00780.
Subsystem: Nucleotide Metabolism

- Arsenite [cytosol] <-> Arsenite [extracellular space]. arsenite transporter via uniport, encoded by BSEL_RS03965.
Subsystem: arsenic detoxification (mammals)

- S-Dihydroorotate + Ubiquinone-8 -> Orotate + Ubiquinol-8 in the cytosol. (S)-dihydroorotate:quinone oxidoreductase (EC 1.3.3.1, 1.3.5.2), encoded by BSEL_RS08600 and BSEL_RS08605.
Subsystem: superpathway of histidine, purine, and pyrimidine biosynthesis

- K+ [extracellular space] <-> K+ [cytosol]. Potassium uptake (EC 1.A.1.-.-), encoded by BSEL_RS08215 and BSEL_RS08190.
Subsystem: Transport, Outer Membrane Porin

- H2O + Indole-3-acetamide -> NH3 + Indoleacetate in the cytosol. Indole-3-acetamide amidohydrolase (EC 3.5.1.4), encoded by BSEL_RS12325.
Subsystem: Tryptophan metabolism

- ATP + Sedoheptulose7-phosphate <-> ADP + H+ + Sedoheptulose 1,7-bisphosphate in the cytosol. ATP:Sedoheptulose 7-phosphate 1-phosphotransferase (EC 2.7.1.11), encoded by BSEL_RS10250 and BSEL_RS06995.
Subsystem: sedoheptulose bisphosphate bypass

- Phosphoenolpyruvate [cytosol] + CELB [extracellular space] <-> Pyruvate [cytosol] + cellobiose 6-phoshate [cytosol]. cellobiose transport via PEP:Pyr PTS, encoded by (BSEL_RS01015 and BSEL_RS01020) or BSEL_RS01025.
Subsystem: Transport, periplasmatic

- ATP + CoA + octadecenoate -> PPi + AMP + Octadecenoyl-CoA in the cytosol. fatty-acid--CoA ligase (octadecenoate), encoded by BSEL_RS07205 and BSEL_RS07210.
Subsystem: Fatty acid activation

- Carnitine [extracellular space] + gamma-butyrobetaine [cytosol] <-> Carnitine [cytosol] + gamma-butyrobetaine [extracellular space]. Carnitine/butyrobetaine antiporter, encoded by BSEL_RS15630.
Subsystem: L-carnitine degradation I

- NAD + CoA + Propanal <-> NADH + H+ + Propionyl-CoA in the cytosol. propanal:NAD+ oxidoreductase (CoA-acylating) (EC 1.2.1.-, 1.2.1.87), encoded by BSEL_RS15775.
Subsystem: Xylene degradation

- 16 NADPH + 15 H+ + Acetoacetyl-ACP + 7 Malonyl-acyl-carrierprotein- -> 8 H2O + 16 NADP + 7 CO2 + 7 ACP + Octadecanoyl-ACP in the cytosol. Fatty acid biosynthesis (n-C18:0), no gene assigned.
Subsystem: Fatty acid synthesis

- Pyruvate + L-Aspartate4-semialdehyde -> 2 H2O + H+ + Dihydrodipicolinate in the cytosol. L-Aspartate-4-semialdehyde hydro-lyase (adding pyruvate and cyclizing) (EC 4.2.1.52), no gene assigned.
Subsystem: L-lysine biosynthesis I